Pathway: Base excision repair - Campylobacter coli FB1
KEGG pathway ccof03410
Organism: Campylobacter coli FB1 (Prokaryotes > Bacteria > Campylobacterota > Campylobacter)
The steps and any description are KEGG's general ones. This genome's genes are matched to them by orthology.
Class: Genetic Information Processing > Replication and repair

[Genes]
- nth_2 (VC76_06310): Endonuclease III [K10773; EC 3.2.2.-, 4.2.99.18]
- ung (VC76_00415): Uracil-DNA glycosylase [K03648; EC 3.2.2.27]
- mutY (VC76_00755): A/G-specific adenine glycosylase [K03575; EC 3.2.2.31]
- VC76_04210: Uracil DNA glycosylase superfamily protein [K21929; EC 3.2.2.27]
- exoA (VC76_01310): Exodeoxyribonuclease [K01142; EC 3.1.11.2]
- recJ (VC76_00140): Single-stranded-DNA-specific exonuclease RecJ [K07462; EC 3.1.-.-]
- ligA_1 (VC76_06350): DNA ligase [K01972; EC 6.5.1.2]
